EMBL GEMs Blastococcus endophyticus DSM 45413: Propanoate metabolism
Organism: Blastococcus endophyticus DSM 45413
3 reactions and 7 genes.
The model file names no subsystems; reactions are grouped by the subsystem or pathway that their identifiers have in BiGG, VMH, KEGG or MetaCyc, so a group may be only a fragment of its pathway.

1. Acetyl-CoA synthase (propionate) (ACS2), EC 6.2.1.17
   ATP + CoA + Propionate (n-C3:0) => AMP + Propanoyl-CoA + Diphosphate  (cytosol)
   Genes: WP_091944120.1 or WP_091944257.1 or WP_091947924.1 or WP_091948611.1

2. Propionyl-CoA carboxylase (PPCOAC), EC 6.4.1.3
   ATP + Bicarbonate + Propanoyl-CoA => ADP + H+ + (S)-Methylmalonyl-CoA + Phosphate  (cytosol)
   Genes: WP_091940901.1 and WP_091947103.1

3. (S)-Methylmalonate semialdehyde:NAD+ oxidoreductase (CoA-propanoylating) (MMTSAO), EC 1.2.1.27
   CoA + NAD+ + (S)-Methylmalonate semialdehyde => CO2 + NADH + Propanoyl-CoA  (cytosol)
   Genes: WP_091940156.1

Genes: WP_091944120.1, WP_091944257.1, WP_091947924.1, WP_091948611.1, WP_091940156.1, WP_091940901.1, WP_091947103.1